657318.4 (emmamglass/Bacterial_Pathogens_GENRE_Database): Valine, leucine and isoleucine degradation
Organism: Agathobacter rectalis DSM 17629
15 reactions and 7 genes.
The model file names no subsystems; reactions are grouped by the subsystem or pathway that their identifiers have in BiGG, VMH, KEGG or MetaCyc, so a group may be only a fragment of its pathway.
Identifiers like ere:EUBREC_2595 are KEGG genes, often of other species, which seem to stand in for this genome's matching genes.

1. 3-Hydroxy-2-methylpropanoate:NAD+ oxidoreductase (rxn35544_c), EC 1.1.1.31, 1.1.1.35
   (2R)-3-hydroxy-2-methylpropanoate + NAD <-> (2S)-2-methyl-3-oxopropanoate + NADH + H+  (cytosol)
   Genes: ere:EUBREC_2595

2. 2-Methylbutanoyl-Coa:(Acceptor) Oxidoreductase (rxn15392_c), EC 1.3.8.1, 1.3.99.12, 1.3.99.3
   2-Methylbutyryl-CoA + A <-> Tiglyl-CoA + AH2  (cytosol)
   Genes: ert:EUR_03530 or fnu:FN1424

3. 2-methylpropanoyl-CoA:(acceptor) 2,3-oxidoreductase (rxn14277_c), EC 1.3.8.1, 1.3.99.-, 1.3.99.12
   Isobutyryl-CoA + A <-> Methacrylyl-CoA + AH2  (cytosol)
   Genes: ert:EUR_03530 or fnu:FN1424

4. Valine Transaminase (rxn38055_c), EC 2.6.1.42, 2.6.1.6
   L-Valine + 2-Oxoglutarate <-> L-Glutamate + 3-Methyl-2-oxobutanoate  (cytosol)
   Genes: ert:EUR_27500

5. Isoleucine Transaminase (rxn38053_c), EC 2.6.1.42
   2-Oxoglutarate + L-Isoleucine <-> L-Glutamate + 3MOP  (cytosol)
   Genes: ert:EUR_27500

6. BRANCHED-CHAINAMINOTRANSFERLEU-RXN (rxn38054_c), EC 2.6.1.42, 2.6.1.6, 2.6.1.67
   L-Leucine + 2-Oxoglutarate <-> L-Glutamate + 4MOP  (cytosol)
   Genes: ert:EUR_27500

7. 3-methyl-2-oxobutanoate dehydrogenase, 4-Methyl-2-oxopentanoate transforming (rxn35554_c), EC 1.2.4.4
   4MOP + TPP + H+ <-> 3-Methyl-1-hydroxybutyl-TPP + CO2  (cytosol)
   Genes: sta:STHERM_c19760

8. rxn07433 (rxn07433_c), EC 1.2.4.4
   Lipoamide + 3-Methyl-1-hydroxybutyl-TPP <-> S-(3-Methylbutanoyl)-dihydrolipoamide-E + TPP + H+  (cytosol)
   Genes: sta:STHERM_c19760

9. rxn07435 (rxn07435_c), EC 1.2.4.4
   Lipoamide + 2-Methyl-1-hydroxybutyl-TPP <-> S-(2-Methylbutanoyl)-dihydrolipoamide-E + TPP + H+  (cytosol)
   Genes: sta:STHERM_c19760

10. 3-methyl-2-oxobutanoate dehydrogenase, 3-Methyl-2-oxopentanoate transforming (rxn35553_c), EC 1.2.4.4
   TPP + H+ + 3MOP <-> CO2 + 2-Methyl-1-hydroxybutyl-TPP  (cytosol)
   Genes: sta:STHERM_c19760

11. 3-methyl-2-oxobutanoate dehydrogenase, 2-Methyl-1-hydroxypropyl-ThPP transforming (rxn35551_c), EC 1.2.4.4
   2-Methyl-1-hydroxypropyl-TPP + Lipoamide <-> TPP + S-(2-Methylpropionyl)-dihydrolipoamide  (cytosol)
   Genes: sta:STHERM_c19760

12. 3-methyl-2-oxobutanoate dehydrogenase (rxn35549_c), EC 1.2.4.4
   TPP + H+ + 3-Methyl-2-oxobutanoate <-> CO2 + 2-Methyl-1-hydroxypropyl-TPP  (cytosol)
   Genes: sta:STHERM_c19760

13. L-leucine:NAD+ oxidoreductase(deaminating) (rxn00804_c), EC 1.4.1.9
   L-Leucine + H2O + NAD <-> 4MOP + NADH + NH3 + H+  (cytosol)
   Genes: fpal:HYN49_09730

14. L-Valine:NAD+ oxidoreductase(deaminating) (rxn01045_c), EC 1.4.1.-, 1.4.1.23, 1.4.1.9
   H2O + NAD + L-Valine <-> NADH + NH3 + H+ + 3-Methyl-2-oxobutanoate  (cytosol)
   Genes: fpal:HYN49_09730

15. Propionyl-Coa Carboxylase (rxn20619_c), EC 6.4.1.3
   ATP + Propionyl-CoA + H2CO3 -> D-methylmalonyl-CoA + ADP + Phosphate + H+  (cytosol)
   Genes: gka:GK2349